One subsystem of The Consensus Genome-Scale Metabolic Model of Yeast (hongzhonglu/digital_cell_course), a genome-scale metabolic model of Saccharomyces cerevisiae S288C: 22 reactions and 13 genes.

1. adenosylmethionine decarboxylase, EC 4.1.1.50
   H+ + S-adenosyl-L-methionine -> CO2 + S-adenosylmethioninamine  (cytoplasm)
   Genes: SPE2 [YOL052C]
   Evidence: PMID 3087344

2. spermine synthase, EC 2.5.1.22
   S-adenosylmethioninamine + spermidine -> 5'-S-methyl-5'-thioadenosine + H+ + spermine  (cytoplasm)
   Genes: SPE4 [YLR146C]

3. poylamine oxidase, EC 1.5.3.17
   H2O + oxygen + spermine -> 3-aminopropanal + hydrogen peroxide + spermidine  (cytoplasm)
   Genes: FMS1 [YMR020W]
   Evidence: PMID 12670477

4. deoxyhypusine synthase, cytosolic/mitochondrial, EC 2.5.1.46
   H2O [cytoplasm] + spermidine [cytoplasm] + ubiquinone-6 [mitochondrion] -> 4-aminobutanal [cytoplasm] + trimethylenediamine [cytoplasm] + ubiquinol-6 [mitochondrion]
   Genes: DYS1 [YHR068W]

5. spermidine acetyltransferase
   acetyl-CoA + spermidine -> CoA + H+ + N(1)-acetylspermidine  (cytoplasm)

6. diamine transaminase
   acetyl-CoA + spermine -> CoA + H+ + N(1)-acetylspermine  (cytoplasm)
   Genes: PAA1 [YDR071C]

7. L-1-pyrroline-3-hydroxy-5-carboxylate dehydrogenase, EC 1.2.1.88
   1-pyrroline-3-hydroxy-5-carboxylic acid + 2 H2O + NAD <-> erythro-4-hydroxy-L-glutamic acid + H+ + NADH  (mitochondrion)
   Genes: PUT2 [YHR037W]

8. L-4-hydroxyglutamate semialdehyde dehydrogenase, EC 1.2.1.88
   H2O + L-4-hydroxyglutamic semialdehyde + NAD <-> erythro-4-hydroxy-L-glutamic acid + 2 H+ + NADH  (mitochondrion)
   Genes: PUT2 [YHR037W]

9. L-erythro-4-hydroxyglutamate:2-oxoglutarate aminotransferase, EC 2.6.1.1
   2-oxoglutarate + erythro-4-hydroxy-L-glutamic acid -> 4-hydroxy-2-oxoglutarate + L-glutamate  (cytoplasm)
   Genes: AAT2 [YLR027C]

10. glutamate 5-kinase, EC 2.7.2.11
   ATP + L-glutamate -> ADP + L-gamma-glutamyl phosphate  (cytoplasm)
   Genes: PRO1 [YDR300C]

11. glutamate-5-semialdehyde dehydrogenase, EC 1.2.1.41
   H+ + L-gamma-glutamyl phosphate + NADPH -> L-glutamic 5-semialdehyde + NADP(+) + phosphate  (cytoplasm)
   Genes: PRO2 [YOR323C]

12. L-glutamate 5-semialdehyde dehydratase
   L-glutamic 5-semialdehyde <-> 1-pyrroline-5-carboxylate + H+ + H2O  (cytoplasm)

13. pyrroline-5-carboxylate reductase, EC 1.5.1.2
   1-pyrroline-5-carboxylate + 2 H+ + NADPH -> L-proline + NADP(+)  (cytoplasm)
   Genes: PRO3 [YER023W]

14. L-erythro-4-hydroxyglutamate:2-oxoglutarate aminotransferase, EC 2.6.1.1
   2-oxoglutarate + erythro-4-hydroxy-L-glutamic acid -> 4-hydroxy-2-oxoglutarate + L-glutamate  (peroxisome)
   Genes: AAT2 [YLR027C]

15. ornithine decarboxylase, EC 4.1.1.17
   H+ + ornithine -> CO2 + putrescine  (cytoplasm)
   Genes: SPE1 [YKL184W]

16. ornithine transaminase, EC 2.6.1.13
   2-oxoglutarate + ornithine -> L-glutamate + L-glutamic 5-semialdehyde  (cytoplasm)
   Genes: CAR2 [YLR438W]

17. proline oxidase (NAD), EC 1.5.5.2
   FAD + L-proline -> 1-pyrroline-5-carboxylate + FADH2  (mitochondrion)
   Genes: PUT1 [YLR142W]

18. L-1-pyrroline-3-hydroxy-5-carboxylate spontaneous conversion to L-4-hydroxyglutamate semialdehyde
   1-pyrroline-3-hydroxy-5-carboxylic acid + H+ + H2O -> L-4-hydroxyglutamic semialdehyde  (mitochondrion)

19. R07420
   N-phosphocreatine -> phosphate + creatinine  (cytoplasm)
   Note: added after the Biolog update (PR #149); seed:rxn05129;N-phosphocreatine_P Source

20. ATP:L-arginine Nomega-phosphotransferase, EC 2.7.3.3
   ADP + H+ + N(omega)-phospho-L-arginine <-> ATP + L-arginine  (cytoplasm)
   Note: added after the Biolog update (PR #149); rhea:22940;N(omega)-phospho-L-arginine_P Source

21. L-hydroxyproline reductase (NADP), EC 1.5.1.2
   1-pyrroline-3-hydroxy-5-carboxylic acid + 2 H+ + NADPH -> NADP(+) + trans-4-hydroxy-L-proline  (cytoplasm)
   Genes: PRO3 [YER023W]

22. trans-4-hydroxy-L-proline dehydrogenase, EC 1.5.1.2
   NAD + trans-4-hydroxy-L-proline <-> 1-pyrroline-3-hydroxy-5-carboxylic acid + 2 H+ + NADH  (cytoplasm)
   Genes: PRO3 [YER023W]
   Note: New rxns from databases curation (PR #304)

Subsystem: Arginine and proline metabolism